Drug metabolism in Lactobacillus helveticus R0052
Subsystem of AGORA2 Lactobacillus helveticus R0052, a genome-scale metabolic model of Lactobacillus helveticus R0052, version 2.01. It holds 5 reactions and 3 genes.
Reactions are grouped by the subsystem they have in other AGORA2 strains.

- Chloramphenicol + H+ + NADPH <=> H2O + NADP+ + Nitrosochloramphenicol in the cytoplasm. Chloramphenicol Microbiota nitroreduction, encoded by 880633.7.609.peg.
- Clonazepam + 3 H+ + 3 NADPH <=> 7-Aminoclonazepam + 2 H2O + 3 NADP+ in the cytoplasm. Clonazepam Microbiota nitroreduction, encoded by 880633.7.609.peg.
- Gemcitabine + H2O + H+ => 2,2-Difluorodeoxyuridine + Ammonium in the cytoplasm. Cytidine Deaminase (Gemcitabine), encoded by 880633.7.1109.peg.
- H2O + Lactulose => D-Fructose + D-Galactose in the extracellular. B-Galactosidase (Lactulose), Extracellular, encoded by 880633.7.1644_10.peg.
- 3 H+ + 3 NADPH + Nitrazepam, Benzalin, Neozepam <=> 7-Amino Nitrozepam + 2 H2O + 3 NADP+ in the cytoplasm. Nitrazepam Microbiota nitroreduction, encoded by 880633.7.609.peg.

Genes: 880633.7.609.peg, 880633.7.1109.peg, 880633.7.1644_10.peg